Leukotriene metabolism in Mus musculus
Subsystem of iMiceBrain_APOE_annotated_FINAL (BaloniLab/iMiceBrain), a genome-scale metabolic model of Mus musculus. It holds 8 reactions and 22 genes.

reaction | equation | compartment | EC | gene rule | PMID
Carbonyl Reductase (NADPH) | Nicotinamide Adenine Dinucleotide Phosphate + Leukotriene B4 -> Proton + Nicotinamide Adenine Dinucleotide Phosphate - Reduced + 12-Oxo-Leukotriene B4 | mitochondrion | - | Dhrs4 or Cbr1 or Cbr3 | -
Carbonyl Reductase (NADPH) | Nicotinamide Adenine Dinucleotide Phosphate + 10,11-Dihydro-12-Epi-Leukotriene B4 <-> Proton + Nicotinamide Adenine Dinucleotide Phosphate - Reduced + 10,11-Dihydro-12-Oxo-Ltb4 | cytoplasm | - | Dhrs4 or Cbr1 or Cbr3 | -
Leukotriene-B4 20-Monooxygenase | Proton + Oxygen + Nicotinamide Adenine Dinucleotide Phosphate - Reduced + Leukotriene B4 -> Water + Nicotinamide Adenine Dinucleotide Phosphate + W-Hydroxyl Leukotriene B4 | cytoplasm | - | Cyp4f40 or Cyp4f39 or Cyp4f18 or Cyp4f15 or Cyp4f13 | -
Alcohol Dehydrogenase | Nicotinamide Adenine Dinucleotide + W-Hydroxyl Leukotriene B4 <-> Proton + Nicotinamide Adenine Dinucleotide - Reduced + 20-Oxo-Leukotriene B4 | cytoplasm | - | Adhfe1 or Adh6b or Adh1 or Adh7 or Adh5 or Adh4 | -
Leukotriene-B4 20-Monooxygenase | Proton + Nicotinamide Adenine Dinucleotide Phosphate - Reduced + Oxygen + Leukotriene B4 -> Water + Nicotinamide Adenine Dinucleotide Phosphate + W-Hydroxyl Leukotriene B4 | mitochondrion | - | Cyp4f40 or Cyp4f39 or Cyp4f18 or Cyp4f15 or Cyp4f13 | -
Gamma-Glutamyltransferase | Proton + Leukotriene C4 -> 5-L-Gamma-Glutamyl Amino Acid + Leukotriene D4 | extracellular | - | Ggt5 or Ggt1 or Ggt7 or Ggt6 | -
Membrane Dipeptidase | Water + Leukotriene D4 -> Glycine + Leukotriene E4 | extracellular | - | Dpep1 or Dpep3 or Dpep2 | -
Leukotriene-C4 Synthase | Reduced Glutathione + Leukotriene A4 -> Leukotriene C4 | cytoplasm | - | Ltc4s | -